Lipopolysaccharide biosynthesis in Devosia sp. Leaf64
Subsystem of 1736229.0 (lanl/friendlyNets), a genome-scale metabolic model of Devosia sp. Leaf64. It holds 18 reactions and 5 genes.
The model file names no subsystems; reactions are grouped by the subsystem or pathway that their identifiers have in BiGG, VMH, KEGG or MetaCyc, so a group may be only a fragment of its pathway.

- UDP-N-acetylglucosamine + H+ + HMA => UDP-3-O-(beta-hydroxymyristoyl)-N-acetylglucosamine + ACP in the cytosol. (R)-3-Hydroxytetradecanoly-[acyl-carrier-protein]:UDP-N-acetyl-glucosamine 3-O-(3-hydroxytetradecanoyl)transferase (EC 2.3.1.129), encoded by WP_035083768.1 or WP_061911431.1.
- UDP-3-O-(beta-hydroxymyristoyl)-N-acetylglucosamine + H2O <=> Acetate + UDP-3-O-(beta-hydroxymyristoyl)-D-glucosamine in the cytosol. UDP-3-O-[(3R)-3-hydroxymyristoyl]-N-acetylglucosamine amidohydrolase (EC 3.5.1.108), encoded by WP_061910994.1.
- UDP-3-O-(beta-hydroxymyristoyl)-D-glucosamine + HMA => UDP-2,3-bis(3-hydroxytetradecanoyl)glucosamine + ACP in the cytosol. (3R)-3-hydroxymyristoyl-[acyl-carrier protein]:UDP-3-O-[(3R)-3-hydroxymyristoyl]-alpha-D-glucosamine N-acetyltransferase (EC 2.3.1.191), encoded by WP_062630330.1.
- UDP-2,3-bis(3-hydroxytetradecanoyl)glucosamine + Lipid X <=> Lipid A disaccharide + UDP in the cytosol. UDP-2,3-bis(3-hydroxytetradecanoyl)glucosamine:2,3-bis-(3-hydroxytetradecanoyl)-alpha-D-glucosaminyl-1-phosphate 2,3-bis(3-hydroxytetradecanoyl)-glucosaminyltransferase (EC 2.4.1.182), encoded by WP_062630328.1.
- ATP + Lipid A disaccharide => Lipid IV(A) + ADP + H+ in the cytosol. ATP:2,3,2',3'-tetrakis(3-hydroxytetradecanoyl)-D-glucosaminyl-beta-D-1,6-glucosaminyl-alpha-phosphate 4-O'-phosphotransferase (EC 2.7.1.130), no gene assigned.
- CMP-KDO + Lipid IV(A) => CMP + H+ + KDO-lipid IV(A) in the cytosol. CMP-3-deoxy-D-manno-oct-2-ulosonate:lipid IVA 3-deoxy-D-manno-oct-2-ulosonate transferase (EC 2.4.99.12), no gene assigned.
- KDO-lipid IV(A) + CMP-KDO => CMP + H+ + kdo2-lipid iva in the cytosol. CMP-3-deoxy-D-manno-oct-2-ulosonate:(KDO)-lipid IVA 3-deoxy-D-manno-oct-2-ulosonate transferase (EC 2.4.99.13), no gene assigned.
- kdo2-lipid iva + Dodecanoyl-ACP => Lauroyl-KDO2-lipid IV(A) + ACP in the cytosol. Endotoxin Synthesis (lauroyl transferase) (EC 2.3.1.-, 2.3.1.241), no gene assigned.
- Lauroyl-KDO2-lipid IV(A) + Myristoyl-ACP => kdo2-lipid a + ACP in the cytosol. Endotoxin Synthesis (myristoyl transferase) (EC 2.3.1.-), no gene assigned.
- H2O + UDP-2,3-bis(3-hydroxytetradecanoyl)glucosamine => 2 H+ + UMP + Lipid X in the cytosol. UDP-2,3-bis[(3R)-3-hydroxymyristoyl]-alpha-D-glucosamine 2,3-bis[(3R)-3-hydroxymyristoyl]-beta-D-glucosaminyl 1-phosphate phosphohydrolase (EC 3.6.1.54), no gene assigned.
- H2O + Phosphoenolpyruvate + D-Arabinose5-phosphate => 3-Deoxy-D-manno-octulosonate8-phosphate + Phosphate in the cytosol. phosphoenolpyruvate:D-arabinose-5-phosphate C-(1-carboxyvinyl)transferase (phosphate-hydrolysing, 2-carboxy-2-oxoethyl-forming) (EC 2.5.1.55, 4.1.2.16), no gene assigned.
- H2O + 3-Deoxy-D-manno-octulosonate8-phosphate => KDO + Phosphate in the cytosol. 3-Deoxy-D-manno-octulosonate-8-phosphate 8-phosphohydrolase (EC 3.1.3.45), no gene assigned.
- CTP + KDO => PPi + H+ + CMP-KDO in the cytosol. CTP:3-deoxy-D-manno-octulosonate cytidylyltransferase (EC 2.7.7.38), no gene assigned.
- Sedoheptulose7-phosphate => D-Glycero-D-manno-heptose7-phosphate in the cytosol. D-glycero-beta-D-manno-heptose-7-phosphate aldose-ketose-isomerase (EC 5.3.1.28), no gene assigned.
- D-Glycero-D-manno-heptose7-phosphate + ATP => D-Glycero-D-manno-heptose1-7-bisphosphate + ADP + H+ in the cytosol. ATP:D-glycero-beta-D-manno-heptose 7-phosphate 1-phosphotransferase (EC 2.7.1.167), no gene assigned.
- H2O + D-Glycero-D-manno-heptose1-7-bisphosphate => D-Glycero-D-manno-heptose1-phosphate + Phosphate in the cytosol. D-glycero-beta-D-manno-heptose 1,7-bisphosphate 7-phosphohydrolase (EC 3.1.3.82), no gene assigned.
- ATP + D-Glycero-D-manno-heptose1-phosphate => ADP-D-glycero-D-manno-heptose + PPi in the cytosol. ATP:D-glycero-beta-D-manno-heptose 1-phosphate adenylyltransferase (EC 2.7.7.70), no gene assigned.
- ADP-D-glycero-D-manno-heptose => ADP-L-glycero-D-manno-heptose in the cytosol. ADP-D-glycero-D-manno-heptose 6-epimerase (EC 5.1.3.20), no gene assigned.